Biosynthesis of amino acids - Yersinia frederiksenii
KEGG pathway yfr01230
Organism: Yersinia frederiksenii (Prokaryotes > Bacteria > Enterobacteria > Yersinia)
Projected from a reference pathway through KEGG orthologs, so not all of it need apply to this organism.
Class: Pathway map

[Valine/isoleucine biosynthesis, pyruvate => valine / 2-oxobutanoate => isoleucine (module M00019, complete in this genome)]
Step 1: Pyruvate => (S)-2-Acetolactate. (S)-2-Acetolactate + CO2 <=> 2 Pyruvate (R00226, EC 2.2.1.6). Catalysed by acetolactate synthase I/II/III large subunit: ilvB (AW19_1270), ilvB (AW19_3061), ilvB (AW19_3998); acetolactate synthase I/III small subunit: ilvN (AW19_1271), ilvN (AW19_3999); acetolactate synthase II small subunit: ilvM (AW19_3060).
Step 2: (S)-2-Acetolactate <=> 3-Hydroxy-3-methyl-2-oxobutanoic acid (R05071, EC 1.1.1.86). Catalysed by ketol-acid reductoisomerase: ilvC (AW19_3055).
Step 3: 3-Hydroxy-3-methyl-2-oxobutanoic acid => (R)-2,3-Dihydroxy-3-methylbutanoate. (R)-2,3-Dihydroxy-3-methylbutanoate + NADP+ <=> 3-Hydroxy-3-methyl-2-oxobutanoic acid + NADPH + H+ (R04440, EC 1.1.1.86). Catalysed by ketol-acid reductoisomerase: ilvC.
Alternative to steps 2-3: (S)-2-Acetolactate => (R)-2,3-Dihydroxy-3-methylbutanoate. (R)-2,3-Dihydroxy-3-methylbutanoate + NADP+ <=> (S)-2-Acetolactate + NADPH + H+ (R04439, EC 1.1.1.86). Catalysed by ketol-acid reductoisomerase: ilvC.
Step 4: (R)-2,3-Dihydroxy-3-methylbutanoate => 3-Methyl-2-oxobutanoic acid. (R)-2,3-Dihydroxy-3-methylbutanoate <=> 3-Methyl-2-oxobutanoic acid + H2O (R04441, EC 4.2.1.9). Catalysed by dihydroxy-acid dehydratase: ilvD (AW19_3058).
Step 5: 3-Methyl-2-oxobutanoic acid <=> L-Valine. L-Valine + 2-Oxoglutarate <=> 3-Methyl-2-oxobutanoic acid + L-Glutamate (R01214, EC 2.6.1.42). Catalysed by branched-chain amino acid aminotransferase: ilvE (AW19_3059).
Step 6: New starting compound: 2-Oxobutanoate => (S)-2-Aceto-2-hydroxybutanoate. Pyruvate + 2-Oxobutanoate <=> (S)-2-Aceto-2-hydroxybutanoate + CO2 (R08648, EC 2.2.1.6). Catalysed by acetolactate synthase I/II/III large subunit: ilvB; acetolactate synthase I/III small subunit: ilvN; acetolactate synthase II small subunit: ilvM.
Step 7: (S)-2-Aceto-2-hydroxybutanoate <=> (R)-3-Hydroxy-3-methyl-2-oxopentanoate (R05069, EC 1.1.1.86). Catalysed by ketol-acid reductoisomerase: ilvC.
Step 8: (R)-3-Hydroxy-3-methyl-2-oxopentanoate => (R)-2,3-Dihydroxy-3-methylpentanoate. (R)-2,3-Dihydroxy-3-methylpentanoate + NADP+ <=> (R)-3-Hydroxy-3-methyl-2-oxopentanoate + NADPH + H+ (R05068, EC 1.1.1.86). Catalysed by ketol-acid reductoisomerase: ilvC.
Step 9: (R)-2,3-Dihydroxy-3-methylpentanoate => (S)-3-Methyl-2-oxopentanoic acid. (R)-2,3-Dihydroxy-3-methylpentanoate <=> (S)-3-Methyl-2-oxopentanoic acid + H2O (R05070, EC 4.2.1.9). Catalysed by dihydroxy-acid dehydratase: ilvD.
Step 10: (S)-3-Methyl-2-oxopentanoic acid <=> L-Isoleucine. L-Isoleucine + 2-Oxoglutarate <=> (S)-3-Methyl-2-oxopentanoic acid + L-Glutamate (R02199, EC 2.6.1.42). Catalysed by branched-chain amino acid aminotransferase: ilvE.

[Lysine biosynthesis, succinyl-DAP pathway, aspartate => lysine (module M00016, complete in this genome)]
Step 1: L-Aspartate => 4-Phospho-L-aspartate. ATP + L-Aspartate <=> ADP + 4-Phospho-L-aspartate (R00480, EC 2.7.2.4). Catalysed by aspartate kinase: AW19_2875; bifunctional aspartokinase / homoserine dehydrogenase 1: thrA (AW19_3942); bifunctional aspartokinase / homoserine dehydrogenase 2: metL (AW19_3095).
Step 2: 4-Phospho-L-aspartate => L-Aspartate 4-semialdehyde. L-Aspartate 4-semialdehyde + Orthophosphate + NADP+ <=> 4-Phospho-L-aspartate + NADPH + H+ (R02291, EC 1.2.1.11). Catalysed by aspartate-semialdehyde dehydrogenase: asd (AW19_3434).
Step 3: L-Aspartate 4-semialdehyde => (2S,4S)-4-Hydroxy-2,3,4,5-tetrahydrodipicolinate. L-Aspartate 4-semialdehyde + Pyruvate <=> (2S,4S)-4-Hydroxy-2,3,4,5-tetrahydrodipicolinate + H2O (R10147, EC 4.3.3.7). Catalysed by 4-hydroxy-tetrahydrodipicolinate synthase: dapA (AW19_319).
Step 4: (2S,4S)-4-Hydroxy-2,3,4,5-tetrahydrodipicolinate => 2,3,4,5-Tetrahydrodipicolinate. 2,3,4,5-Tetrahydrodipicolinate + NAD+ + H2O <=> (2S,4S)-4-Hydroxy-2,3,4,5-tetrahydrodipicolinate + NADH + H+ (R04198, EC 1.17.1.8). Catalysed by 4-hydroxy-tetrahydrodipicolinate reductase: dapB (AW19_3962). Alternatively: 2,3,4,5-Tetrahydrodipicolinate + NADP+ + H2O <=> (2S,4S)-4-Hydroxy-2,3,4,5-tetrahydrodipicolinate + NADPH + H+ (R04199, EC 1.17.1.8). Catalysed by 4-hydroxy-tetrahydrodipicolinate reductase: dapB.
Step 5: 2,3,4,5-Tetrahydrodipicolinate => N-Succinyl-2-L-amino-6-oxoheptanedioate. Succinyl-CoA + 2,3,4,5-Tetrahydrodipicolinate + H2O <=> CoA + N-Succinyl-2-L-amino-6-oxoheptanedioate (R04365, EC 2.3.1.117). Catalysed by 2,3,4,5-tetrahydropyridine-2,6-dicarboxylate N-succinyltransferase: dapD (AW19_2269).
Step 6: N-Succinyl-2-L-amino-6-oxoheptanedioate => N-Succinyl-LL-2,6-diaminoheptanedioate. N-Succinyl-LL-2,6-diaminoheptanedioate + 2-Oxoglutarate <=> N-Succinyl-2-L-amino-6-oxoheptanedioate + L-Glutamate (R04475, EC 2.6.1.17). Catalysed by acetylornithine/N-succinyldiaminopimelate aminotransferase: argD (AW19_3503).
Step 7: N-Succinyl-LL-2,6-diaminoheptanedioate => LL-2,6-Diaminoheptanedioate. N-Succinyl-LL-2,6-diaminoheptanedioate + H2O <=> Succinate + LL-2,6-Diaminoheptanedioate (R02734, EC 3.5.1.18). Catalysed by succinyl-diaminopimelate desuccinylase: dapE (AW19_328).
Step 8: LL-2,6-Diaminoheptanedioate <=> meso-2,6-Diaminoheptanedioate (R02735, EC 5.1.1.7). Catalysed by diaminopimelate epimerase: dapF (AW19_3012).
Step 9: meso-2,6-Diaminoheptanedioate => L-Lysine. meso-2,6-Diaminoheptanedioate <=> L-Lysine + CO2 (R00451, EC 4.1.1.20). Catalysed by diaminopimelate decarboxylase: lysA (AW19_2310).

[Methionine biosynthesis, aspartate => homoserine => methionine (module M00017, complete in this genome)]
Step 1: L-Aspartate => 4-Phospho-L-aspartate. Reaction R00480 (AW19_2875, thrA, metL), as in step 1 of module M00016.
Step 2: 4-Phospho-L-aspartate => L-Aspartate 4-semialdehyde. Reaction R02291 (asd), as in step 2 of module M00016.
Step 3: L-Aspartate 4-semialdehyde => L-Homoserine. L-Homoserine + NAD+ <=> L-Aspartate 4-semialdehyde + NADH + H+ (R01773, EC 1.1.1.3). Catalysed by bifunctional aspartokinase / homoserine dehydrogenase 1: thrA; bifunctional aspartokinase / homoserine dehydrogenase 2: metL. Alternatively: L-Homoserine + NADP+ <=> L-Aspartate 4-semialdehyde + NADPH + H+ (R01775, EC 1.1.1.3). Catalysed by bifunctional aspartokinase / homoserine dehydrogenase 1: thrA; bifunctional aspartokinase / homoserine dehydrogenase 2: metL.
Step 4: L-Homoserine => O-Succinyl-L-homoserine. Succinyl-CoA + L-Homoserine <=> CoA + O-Succinyl-L-homoserine (R01777, EC 2.3.1.46). Catalysed by homoserine O-succinyltransferase/O-acetyltransferase: metA (AW19_2884).
Step 5: O-Succinyl-L-homoserine => L-Cystathionine. O-Succinyl-L-homoserine + L-Cysteine <=> L-Cystathionine + Succinate (R03260, EC 2.5.1.48). Catalysed by cystathionine gamma-synthase: metB (AW19_3096).
Step 6: From the product of step 3: L-Homoserine => O-Phospho-L-homoserine. ATP + L-Homoserine <=> ADP + O-Phospho-L-homoserine (R01771, EC 2.7.1.39). Catalysed by homoserine kinase: thrB (AW19_3943).
Step 7: O-Phospho-L-homoserine => L-Cystathionine. Reaction R13363. No gene is listed for this step.
Step 8: L-Cystathionine => L-Homocysteine. L-Cystathionine + H2O <=> L-Homocysteine + Ammonia + Pyruvate (R01286, EC 4.4.1.13). Catalysed by cysteine-S-conjugate beta-lyase: metC (AW19_2650); cysteine-S-conjugate beta-lyase: malY (AW19_1214).
Step 9: L-Homocysteine => L-Methionine. 5-Methyltetrahydrofolate + L-Homocysteine <=> Tetrahydrofolate + L-Methionine (R00946, EC 2.1.1.13). Catalysed by 5-methyltetrahydrofolate--homocysteine methyltransferase: metH (AW19_2879). Alternatively: 5-Methyltetrahydropteroyltri-L-glutamate + L-Homocysteine <=> Tetrahydropteroyltri-L-glutamate + L-Methionine (R04405, EC 2.1.1.14). Catalysed by 5-methyltetrahydropteroyltriglutamate--homocysteine methyltransferase: metE (AW19_2955).

[Histidine biosynthesis, PRPP => histidine (module M00026, complete in this genome)]
Step 1: 5-Phospho-alpha-D-ribose 1-diphosphate => 1-(5-Phospho-D-ribosyl)-ATP. 1-(5-Phospho-D-ribosyl)-ATP + Diphosphate <=> ATP + 5-Phospho-alpha-D-ribose 1-diphosphate (R01071, EC 2.4.2.17). Catalysed by ATP phosphoribosyltransferase: hisG (AW19_684).
Step 2: 1-(5-Phospho-D-ribosyl)-ATP => Phosphoribosyl-AMP. 1-(5-Phospho-D-ribosyl)-ATP + H2O <=> Phosphoribosyl-AMP + Diphosphate (R04035, EC 3.6.1.31). Catalysed by phosphoribosyl-AMP cyclohydrolase / phosphoribosyl-ATP pyrophosphohydrolase: hisE (AW19_677).
Step 3: Phosphoribosyl-AMP => 5-(5-Phospho-D-ribosylaminoformimino)-1-(5-phosphoribosyl)-imidazole-4-carboxamide. Phosphoribosyl-AMP + H2O <=> 5-(5-Phospho-D-ribosylaminoformimino)-1-(5-phosphoribosyl)-imidazole-4-carboxamide (R04037, EC 3.5.4.19). Catalysed by phosphoribosyl-AMP cyclohydrolase / phosphoribosyl-ATP pyrophosphohydrolase: hisE.
Step 4: 5-(5-Phospho-D-ribosylaminoformimino)-1-(5-phosphoribosyl)-imidazole-4-carboxamide <=> N-(5'-Phospho-D-1'-ribulosylformimino)-5-amino-1-(5''-phospho-D-ribosyl)-4-imidazolecarboxamide (R04640, EC 5.3.1.16). Catalysed by phosphoribosylformimino-5-aminoimidazole carboxamide ribotide isomerase: hisA (AW19_679).
Step 5: N-(5'-Phospho-D-1'-ribulosylformimino)-5-amino-1-(5''-phospho-D-ribosyl)-4-imidazolecarboxamide => D-erythro-1-(Imidazol-4-yl)glycerol 3-phosphate. N-(5'-Phospho-D-1'-ribulosylformimino)-5-amino-1-(5''-phospho-D-ribosyl)-4-imidazolecarboxamide + L-Glutamine <=> D-erythro-1-(Imidazol-4-yl)glycerol 3-phosphate + 1-(5'-Phosphoribosyl)-5-amino-4-imidazolecarboxamide + L-Glutamate (R04558, EC 4.3.2.10). Catalysed by imidazole glycerol-phosphate synthase subunit HisF: hisF (AW19_678); imidazole glycerol-phosphate synthase subunit HisH: hisH (AW19_680).
Step 6: D-erythro-1-(Imidazol-4-yl)glycerol 3-phosphate => 3-(Imidazol-4-yl)-2-oxopropyl phosphate. D-erythro-1-(Imidazol-4-yl)glycerol 3-phosphate <=> 3-(Imidazol-4-yl)-2-oxopropyl phosphate + H2O (R03457, EC 4.2.1.19). Catalysed by imidazoleglycerol-phosphate dehydratase / histidinol-phosphatase: hisB (AW19_681).
Step 7: 3-(Imidazol-4-yl)-2-oxopropyl phosphate => L-Histidinol phosphate. L-Histidinol phosphate + 2-Oxoglutarate <=> 3-(Imidazol-4-yl)-2-oxopropyl phosphate + L-Glutamate (R03243, EC 2.6.1.9). Catalysed by histidinol-phosphate aminotransferase: hisC (AW19_1238), hisC (AW19_682).
Step 8: L-Histidinol phosphate => L-Histidinol. L-Histidinol phosphate + H2O <=> L-Histidinol + Orthophosphate (R03013, EC 3.1.3.15). Catalysed by imidazoleglycerol-phosphate dehydratase / histidinol-phosphatase: hisB; histidinol-phosphatase: AW19_1761.
Step 9: L-Histidinol => L-Histidinal. L-Histidinol + NAD+ <=> L-Histidinal + NADH + H+ (R03012, EC 1.1.1.23). Catalysed by histidinol dehydrogenase: hisD (AW19_683).
Step 10: L-Histidinal => L-Histidine. L-Histidinal + H2O + NAD+ <=> L-Histidine + NADH + H+ (R01163, EC 1.1.1.23). Catalysed by histidinol dehydrogenase: hisD.

[Shikimate pathway, phosphoenolpyruvate + erythrose-4P => chorismate (module M00022, complete in this genome)]
Step 1: Phosphoenolpyruvate + D-Erythrose 4-phosphate => 2-Dehydro-3-deoxy-D-arabino-heptonate 7-phosphate. Phosphoenolpyruvate + D-Erythrose 4-phosphate + H2O <=> 2-Dehydro-3-deoxy-D-arabino-heptonate 7-phosphate + Orthophosphate (R01826, EC 2.5.1.54). Catalysed by 3-deoxy-7-phosphoheptulonate synthase: AW19_1385, AW19_538, AW19_55.
Step 2: 2-Dehydro-3-deoxy-D-arabino-heptonate 7-phosphate => 3-Dehydroquinate. 2-Dehydro-3-deoxy-D-arabino-heptonate 7-phosphate <=> 3-Dehydroquinate + Orthophosphate (R03083, EC 4.2.3.4). Catalysed by 3-dehydroquinate synthase: aroB (AW19_3485).
Step 3: 3-Dehydroquinate => 3-Dehydroshikimate. 3-Dehydroquinate <=> 3-Dehydroshikimate + H2O (R03084, EC 4.2.1.10). Catalysed by 3-dehydroquinate dehydratase II: aroQ (AW19_2823).
Step 4: 3-Dehydroshikimate => Shikimate. Shikimate + NADP+ <=> 3-Dehydroshikimate + NADPH + H+ (R02413, EC 1.1.1.25). Catalysed by shikimate dehydrogenase: AW19_1570, aroE (AW19_3575).
Step 5: Shikimate => Shikimate 3-phosphate. ATP + Shikimate <=> ADP + Shikimate 3-phosphate (R02412, EC 2.7.1.71). Catalysed by shikimate kinase: aroL (AW19_2150), aroK (AW19_3484).
Step 6: Shikimate 3-phosphate => 5-O-(1-Carboxyvinyl)-3-phosphoshikimate. Phosphoenolpyruvate + Shikimate 3-phosphate <=> Orthophosphate + 5-O-(1-Carboxyvinyl)-3-phosphoshikimate (R03460, EC 2.5.1.19). Catalysed by 3-phosphoshikimate 1-carboxyvinyltransferase: aroA (AW19_1693).
Step 7: 5-O-(1-Carboxyvinyl)-3-phosphoshikimate => Chorismate. 5-O-(1-Carboxyvinyl)-3-phosphoshikimate <=> Chorismate + Orthophosphate (R01714, EC 4.2.3.5). Catalysed by chorismate synthase: aroC (AW19_1922).

[Tryptophan biosynthesis, chorismate => tryptophan (module M00023, complete in this genome)]
Step 1: Chorismate => Anthranilate. Chorismate + Ammonia <=> Anthranilate + Pyruvate + H2O (R00985, EC 4.1.3.27). Catalysed by anthranilate synthase component I: trpE (AW19_1137); anthranilate synthase component II: trpG (AW19_1136). Alternatively: Chorismate + L-Glutamine <=> Anthranilate + Pyruvate + L-Glutamate (R00986, EC 4.1.3.27). Catalysed by anthranilate synthase component I: trpE; anthranilate synthase component II: trpG.
Step 2: Anthranilate => N-(5-Phospho-D-ribosyl)anthranilate. N-(5-Phospho-D-ribosyl)anthranilate + Diphosphate <=> Anthranilate + 5-Phospho-alpha-D-ribose 1-diphosphate (R01073, EC 2.4.2.18). Catalysed by anthranilate phosphoribosyltransferase: trpD (AW19_1135).
Step 3: N-(5-Phospho-D-ribosyl)anthranilate <=> 1-(2-Carboxyphenylamino)-1-deoxy-D-ribulose 5-phosphate (R03509, EC 5.3.1.24). Catalysed by indole-3-glycerol phosphate synthase / phosphoribosylanthranilate isomerase: AW19_1134.
Step 4: 1-(2-Carboxyphenylamino)-1-deoxy-D-ribulose 5-phosphate => Indoleglycerol phosphate. 1-(2-Carboxyphenylamino)-1-deoxy-D-ribulose 5-phosphate <=> Indoleglycerol phosphate + CO2 + H2O (R03508, EC 4.1.1.48). Catalysed by indole-3-glycerol phosphate synthase / phosphoribosylanthranilate isomerase: AW19_1134.
Step 5: Indoleglycerol phosphate => L-Tryptophan. L-Serine + Indoleglycerol phosphate <=> L-Tryptophan + D-Glyceraldehyde 3-phosphate + H2O (R02722, EC 4.2.1.20). Catalysed by tryptophan synthase alpha chain: trpA (AW19_1132); tryptophan synthase beta chain: trpB (AW19_1133).

[Glycolysis, core module involving three-carbon compounds (module M00002, complete in this genome)]
Step 1: Glycerone phosphate <=> D-Glyceraldehyde 3-phosphate. D-Glyceraldehyde 3-phosphate <=> Glycerone phosphate (R01015, EC 5.3.1.1). Catalysed by triosephosphate isomerase (TIM): tpiA (AW19_3114).
Step 2: D-Glyceraldehyde 3-phosphate <=> 3-Phospho-D-glyceroyl phosphate. D-Glyceraldehyde 3-phosphate + Orthophosphate + NAD+ <=> 3-Phospho-D-glyceroyl phosphate + NADH + H+ (R01061, EC 1.2.1.12). Catalysed by glyceraldehyde 3-phosphate dehydrogenase (phosphorylating): gap (AW19_1085), gap (AW19_1536).
Step 3: 3-Phospho-D-glyceroyl phosphate <=> 3-Phospho-D-glycerate. ATP + 3-Phospho-D-glycerate <=> ADP + 3-Phospho-D-glyceroyl phosphate (R01512, EC 2.7.2.3). Catalysed by phosphoglycerate kinase: pgk (AW19_2395).
Step 4: 3-Phospho-D-glycerate <=> 2-Phospho-D-glycerate. 2-Phospho-D-glycerate <=> 3-Phospho-D-glycerate (R01518, EC 5.4.2.11, 5.4.2.12). Catalysed by 2,3-bisphosphoglycerate-dependent phosphoglycerate mutase: gpmA (AW19_539); 2,3-bisphosphoglycerate-independent phosphoglycerate mutase: gpmI (AW19_3129); 2,3-bisphosphoglycerate-dependent phosphoglycerate mutase: AW19_3939.
Step 5: 2-Phospho-D-glycerate <=> Phosphoenolpyruvate. 2-Phospho-D-glycerate <=> Phosphoenolpyruvate + H2O (R00658, EC 4.2.1.11). Catalysed by enolase 1/2/3: eno (AW19_4083).
Step 6: Phosphoenolpyruvate => Pyruvate. ATP + Pyruvate <=> ADP + Phosphoenolpyruvate (R00200, EC 2.7.1.40). Catalysed by pyruvate kinase: pyk (AW19_1048), pyk (AW19_1371).

[Ornithine biosynthesis, glutamate => ornithine (module M00028, complete in this genome)]
Step 1: L-Glutamate => N-Acetyl-L-glutamate. Acetyl-CoA + L-Glutamate <=> CoA + N-Acetyl-L-glutamate (R00259, EC 2.3.1.1). Catalysed by amino-acid N-acetyltransferase: argA (AW19_2290).
Step 2: N-Acetyl-L-glutamate => N-Acetyl-L-glutamate 5-phosphate. ATP + N-Acetyl-L-glutamate <=> ADP + N-Acetyl-L-glutamate 5-phosphate (R02649, EC 2.7.2.8). Catalysed by acetylglutamate kinase: argB (AW19_3090).
Step 3: N-Acetyl-L-glutamate 5-phosphate => N-Acetyl-L-glutamate 5-semialdehyde. N-Acetyl-L-glutamate 5-semialdehyde + Orthophosphate + NADP+ <=> N-Acetyl-L-glutamate 5-phosphate + NADPH + H+ (R03443, EC 1.2.1.38). Catalysed by N-acetyl-gamma-glutamyl-phosphate reductase: argC (AW19_3091).
Step 4: N-Acetyl-L-glutamate 5-semialdehyde => N-Acetylornithine. N-Acetylornithine + 2-Oxoglutarate <=> N-Acetyl-L-glutamate 5-semialdehyde + L-Glutamate (R02283, EC 2.6.1.11). Catalysed by acetylornithine/N-succinyldiaminopimelate aminotransferase: argD.
Step 5: N-Acetylornithine => L-Ornithine. N-Acetylornithine + H2O <=> Acetate + L-Ornithine (R00669, EC 3.5.1.16). Catalysed by acetylornithine deacetylase: argE (AW19_3092).

[Pentose phosphate pathway, non-oxidative phase, fructose-6P => ribose-5P (module M00007, complete in this genome)]
Step 1: D-Fructose 6-phosphate + D-Glyceraldehyde 3-phosphate <=> D-Erythrose 4-phosphate + D-Xylulose 5-phosphate (R01067, EC 2.2.1.1). Catalysed by transketolase: tkt (AW19_2397).
Step 2: D-Erythrose 4-phosphate + D-Fructose 6-phosphate <=> Sedoheptulose 7-phosphate + D-Glyceraldehyde 3-phosphate. Sedoheptulose 7-phosphate + D-Glyceraldehyde 3-phosphate <=> D-Erythrose 4-phosphate + D-Fructose 6-phosphate (R08575, EC 2.2.1.2). Catalysed by transaldolase: tal (AW19_3946).
Step 3: Sedoheptulose 7-phosphate + D-Glyceraldehyde 3-phosphate <=> D-Ribose 5-phosphate + D-Xylulose 5-phosphate (R01641, EC 2.2.1.1). Catalysed by transketolase: tkt.
Step 4: D-Xylulose 5-phosphate <=> D-Ribulose 5-phosphate. D-Ribulose 5-phosphate <=> D-Xylulose 5-phosphate (R01529, EC 5.1.3.1). Catalysed by ribulose-phosphate 3-epimerase: rpe (AW19_3488).
Step 5: D-Ribulose 5-phosphate <=> D-Ribose 5-phosphate. D-Ribose 5-phosphate <=> D-Ribulose 5-phosphate (R01056, EC 5.3.1.6). Catalysed by ribose 5-phosphate isomerase A: rpiA (AW19_2388).

[Serine biosynthesis, glycerate-3P => serine (module M00020, complete in this genome)]
Step 1: 3-Phospho-D-glycerate <=> 3-Phosphonooxypyruvate. 3-Phospho-D-glycerate + NAD+ <=> 3-Phosphonooxypyruvate + NADH + H+ (R01513, EC 1.1.1.95). Catalysed by D-3-phosphoglycerate dehydrogenase / 2-oxoglutarate reductase: serA (AW19_2387).
Step 2: 3-Phosphonooxypyruvate <=> O-Phospho-L-serine. O-Phospho-L-serine + 2-Oxoglutarate <=> 3-Phosphonooxypyruvate + L-Glutamate (R04173, EC 2.6.1.52). Catalysed by phosphoserine aminotransferase: serC (AW19_1694).
Step 3: O-Phospho-L-serine => L-Serine. O-Phospho-L-serine + H2O <=> L-Serine + Orthophosphate (R00582, EC 3.1.3.3). Catalysed by phosphoserine phosphatase: serB (AW19_3927).

[Phenylalanine biosynthesis, chorismate => phenylpyruvate => phenylalanine (module M00024, complete in this genome)]
Step 1: Chorismate <=> Prephenate (R01715, EC 5.4.99.5). Catalysed by chorismate mutase / prephenate dehydratase: pheA (AW19_57); chorismate mutase / prephenate dehydrogenase: tyrA (AW19_56).
Step 2: Prephenate => Phenylpyruvate. Prephenate <=> Phenylpyruvate + H2O + CO2 (R01373, EC 4.2.1.51, 4.2.1.91). Catalysed by cyclohexadienyl dehydratase: AW19_5; chorismate mutase / prephenate dehydratase: pheA.
Step 3: Phenylpyruvate => L-Phenylalanine. L-Phenylalanine + 2-Oxoglutarate <=> Phenylpyruvate + L-Glutamate (R00694, EC 2.6.1.1, 2.6.1.57, 2.6.1.9). Catalysed by aspartate aminotransferase: aspC (AW19_1671); histidinol-phosphate aminotransferase: hisC; aromatic-amino-acid transaminase: tyrB (AW19_2851).

[Tyrosine biosynthesis, chorismate => HPP => tyrosine (module M00025, complete in this genome)]
Step 1: Chorismate => Prephenate. Reaction R01715 (pheA, tyrA), as in step 1 of module M00024.
Step 2: Prephenate => 3-(4-Hydroxyphenyl)pyruvate. Prephenate + NAD+ <=> 3-(4-Hydroxyphenyl)pyruvate + CO2 + NADH + H+ (R01728, EC 1.3.1.12). Catalysed by chorismate mutase / prephenate dehydrogenase: tyrA.
Step 3: 3-(4-Hydroxyphenyl)pyruvate => L-Tyrosine. L-Tyrosine + 2-Oxoglutarate <=> 3-(4-Hydroxyphenyl)pyruvate + L-Glutamate (R00734, EC 2.6.1.1, 2.6.1.57, 2.6.1.9). Catalysed by aspartate aminotransferase: aspC; histidinol-phosphate aminotransferase: hisC; aromatic-amino-acid transaminase: tyrB.

[Citrate cycle, first carbon oxidation, oxaloacetate => 2-oxoglutarate (module M00010, complete in this genome)]
Step 1: Oxaloacetate + Acetyl-CoA => Citrate. Citrate + CoA <=> Acetyl-CoA + H2O + Oxaloacetate (R00351, EC 2.3.3.1). Catalysed by citrate synthase: gltA (AW19_510).
Step 2: Citrate => Isocitrate. Citrate <=> cis-Aconitate + H2O (R01325, EC 4.2.1.3). Catalysed by aconitate hydratase 2 / 2-methylisocitrate dehydratase: acnB (AW19_4040); aconitate hydratase A / 2-methylisocitrate dehydratase: acnA (AW19_1169). Then: Isocitrate <=> cis-Aconitate + H2O (R01900, EC 4.2.1.3). Catalysed by aconitate hydratase 2 / 2-methylisocitrate dehydratase: acnB; aconitate hydratase A / 2-methylisocitrate dehydratase: acnA. Alternatively: Citrate <=> Isocitrate (R01324, EC 4.2.1.3). Catalysed by aconitate hydratase 2 / 2-methylisocitrate dehydratase: acnB; aconitate hydratase A / 2-methylisocitrate dehydratase: acnA.
Step 3: Isocitrate => 2-Oxoglutarate. Isocitrate + NADP+ <=> Oxalosuccinate + NADPH + H+ (R01899, EC 1.1.1.42). Catalysed by isocitrate dehydrogenase: icd (AW19_1544). Then: Oxalosuccinate <=> 2-Oxoglutarate + CO2 (R00268, EC 1.1.1.42). Catalysed by isocitrate dehydrogenase: icd. Alternatively: Isocitrate + NADP+ <=> 2-Oxoglutarate + CO2 + NADPH + H+ (R00267, EC 1.1.1.42). Catalysed by isocitrate dehydrogenase: icd.

[Proline biosynthesis, glutamate => proline (module M00015, complete in this genome)]
Step 1: L-Glutamate => L-Glutamyl 5-phosphate. ATP + L-Glutamate <=> ADP + L-Glutamyl 5-phosphate (R00239, EC 2.7.2.11). Catalysed by glutamate 5-kinase: proB (AW19_2170).
Step 2: L-Glutamyl 5-phosphate => L-Glutamate 5-semialdehyde. L-Glutamate 5-semialdehyde + Orthophosphate + NADP+ <=> L-Glutamyl 5-phosphate + NADPH + H+ (R03313, EC 1.2.1.41). Catalysed by glutamate-5-semialdehyde dehydrogenase: proA (AW19_2168).
Step 3: L-Glutamate 5-semialdehyde => (S)-1-Pyrroline-5-carboxylate. L-Glutamate 5-semialdehyde <=> (S)-1-Pyrroline-5-carboxylate + H2O (R03314). Non-enzymatic.
Step 4: (S)-1-Pyrroline-5-carboxylate => L-Proline. L-Proline + NADP+ <=> (S)-1-Pyrroline-5-carboxylate + NADPH + H+ (R01251, EC 1.5.1.2). Catalysed by pyrroline-5-carboxylate reductase: proC (AW19_2416).

[Arginine biosynthesis, ornithine => arginine (module M00844, complete in this genome)]
Step 1: Carbamoyl phosphate + L-Ornithine => L-Citrulline. Carbamoyl phosphate + L-Ornithine <=> Orthophosphate + L-Citrulline (R01398, EC 2.1.3.3). Catalysed by ornithine carbamoyltransferase: argF (AW19_3854).
Step 2: L-Citrulline + L-Aspartate => N-(L-Arginino)succinate. ATP + L-Citrulline + L-Aspartate <=> AMP + Diphosphate + N-(L-Arginino)succinate (R01954, EC 6.3.4.5). Catalysed by argininosuccinate synthase: argG (AW19_750).
Step 3: N-(L-Arginino)succinate => L-Arginine + Fumarate. N-(L-Arginino)succinate <=> Fumarate + L-Arginine (R01086, EC 4.3.2.1). Catalysed by argininosuccinate lyase: argH (AW19_3089).

[Cysteine biosynthesis, serine => cysteine (module M00021, complete in this genome)]
Step 1: L-Serine => O-Acetyl-L-serine. L-Serine + Acetyl-CoA <=> O-Acetyl-L-serine + CoA (R00586, EC 2.3.1.30). Catalysed by serine O-acetyltransferase: cysE (AW19_3124).
Step 2: O-Acetyl-L-serine + Hydrogen sulfide => L-Cysteine. O-Acetyl-L-serine + Hydrogen sulfide <=> L-Cysteine + Acetate (R00897, EC 2.5.1.47). Catalysed by cysteine synthase: AW19_2089, cysK (AW19_370).

[Cysteine biosynthesis, homocysteine + serine => cysteine (module M00338, complete in this genome)]
Step 1: L-Serine + L-Homocysteine => L-Cystathionine. L-Serine + L-Homocysteine <=> L-Cystathionine + H2O (R01290, EC 4.2.1.22). Catalysed by cystathionine beta-synthase: AW19_1752.
Step 2: L-Cystathionine => L-Cysteine. L-Cystathionine + H2O <=> L-Cysteine + Ammonia + 2-Oxobutanoate (R01001, EC 4.4.1.1). Catalysed by cystathionine gamma-lyase: metB (AW19_1753).

[Cysteine biosynthesis, methionine => cysteine (module M00609, partly present)]
Step 1: L-Methionine => S-Adenosyl-L-methionine. Orthophosphate + Diphosphate + S-Adenosyl-L-methionine <=> ATP + L-Methionine + H2O (R00177, EC 2.5.1.6). Catalysed by S-adenosylmethionine synthetase: metK (AW19_2401).
Step 2: S-Adenosyl-L-methionine => S-Adenosyl-L-homocysteine. Reaction R10404. No gene is listed for this step.
Step 3: S-Adenosyl-L-homocysteine => S-Ribosyl-L-homocysteine. S-Adenosyl-L-homocysteine + H2O <=> S-Ribosyl-L-homocysteine + Adenine (R00194, EC 3.2.2.9). Catalysed by adenosylhomocysteine nucleosidase: mtnN (AW19_4076).
Step 4: S-Ribosyl-L-homocysteine => L-Homocysteine. S-Ribosyl-L-homocysteine <=> (S)-4,5-Dihydroxypentane-2,3-dione + L-Homocysteine (R01291, EC 4.4.1.21). Catalysed by S-ribosylhomocysteine lyase: luxS (AW19_44).
Step 5: L-Homocysteine => L-Cystathionine. Reaction R10305. No gene is listed for this step.
Step 6: L-Cystathionine => L-Cysteine. Reaction R01001 (metB), as in step 2 of module M00338.

[Isoleucine biosynthesis, pyruvate => 2-oxobutanoate (module M00535, partly present)]
Step 1: Pyruvate => (R)-2-Methylmalate. Reaction R07399. No gene is listed for this step.
Step 2: (R)-2-Methylmalate => 2-Methylmaleate. (R)-2-Methylmalate <=> 2-Methylmaleate + H2O (R03896, EC 4.2.1.35). Catalysed by 3-isopropylmalate/(R)-2-methylmalate dehydratase large subunit: leuC (AW19_3992); 3-isopropylmalate/(R)-2-methylmalate dehydratase small subunit: leuD (AW19_3991).
Step 3: 2-Methylmaleate => D-erythro-3-Methylmalate. 2-Methylmaleate + H2O <=> D-erythro-3-Methylmalate (R03898, EC 4.2.1.35). Catalysed by 3-isopropylmalate/(R)-2-methylmalate dehydratase large subunit: leuC; 3-isopropylmalate/(R)-2-methylmalate dehydratase small subunit: leuD.
Step 4: D-erythro-3-Methylmalate => 2-Oxobutanoate. 2-Oxobutanoate + CO2 + NADH + H+ <=> D-erythro-3-Methylmalate + NAD+ (R00994, EC 1.1.1.85). Catalysed by 3-isopropylmalate dehydrogenase: leuB (AW19_3993).

[Formaldehyde assimilation, ribulose monophosphate pathway (module M00345, partly present)]
Step 1: D-Ribulose 5-phosphate + Formaldehyde <=> D-arabino-Hex-3-ulose 6-phosphate. Reaction R05338. No gene is listed for this step.
Step 2: D-arabino-Hex-3-ulose 6-phosphate <=> D-Fructose 6-phosphate. Reaction R05339. No gene is listed for this step.
Step 3: D-Fructose 6-phosphate <=> D-Fructose 1,6-bisphosphate. ATP + D-Fructose 6-phosphate <=> ADP + D-Fructose 1,6-bisphosphate (R00756, EC 2.7.1.11). Catalysed by 6-phosphofructokinase 1: pfkA (AW19_3117).
Step 4: D-Fructose 1,6-bisphosphate <=> D-Glyceraldehyde 3-phosphate. D-Fructose 1,6-bisphosphate <=> Glycerone phosphate + D-Glyceraldehyde 3-phosphate (R01068, EC 4.1.2.13). Catalysed by fructose-bisphosphate aldolase, class II: fbaA (AW19_2394).

[Further reactions]
N-Acetyl-L-citrulline => L-Citrulline. N-Acetyl-L-citrulline + H2O <=> Acetate + L-Citrulline (R09107, EC 3.5.1.16). Catalysed by acetylornithine deacetylase: argE.
L-Threonine => 2-Oxobutanoate. L-Threonine <=> 2-Oxobutanoate + Ammonia (R00996, EC 4.3.1.19). Catalysed by threonine dehydratase: ilvA (AW19_3057), AW19_3300.
O-Phospho-L-homoserine => L-Threonine. O-Phospho-L-homoserine + H2O <=> L-Threonine + Orthophosphate (R01466, EC 4.2.3.1). Catalysed by threonine synthase: thrC (AW19_3944).
Prephenate => L-Arogenate. Oxaloacetate + L-Arogenate <=> L-Aspartate + Prephenate (R01731, EC 2.6.1.57). Catalysed by aromatic-amino-acid transaminase: tyrB.
L-Arogenate => L-Phenylalanine. L-Arogenate <=> L-Phenylalanine + H2O + CO2 (R00691, EC 4.2.1.51, 4.2.1.91). Catalysed by cyclohexadienyl dehydratase: AW19_5; chorismate mutase / prephenate dehydratase: pheA.
D-Ribose 5-phosphate => 5-Phospho-alpha-D-ribose 1-diphosphate. ATP + D-Ribose 5-phosphate <=> AMP + 5-Phospho-alpha-D-ribose 1-diphosphate (R01049, EC 2.7.6.1). Catalysed by ribose-phosphate pyrophosphokinase: prs (AW19_1004).
3-Methyl-2-oxobutanoic acid => alpha-Isopropylmalate. alpha-Isopropylmalate + CoA <=> Acetyl-CoA + 3-Methyl-2-oxobutanoic acid + H2O (R01213, EC 2.3.3.13). Catalysed by 2-isopropylmalate synthase: leuA (AW19_3994).
alpha-Isopropylmalate => (2R,3S)-3-Isopropylmalate. (2R,3S)-3-Isopropylmalate <=> alpha-Isopropylmalate (R10170, EC 4.2.1.33). Catalysed by 3-isopropylmalate/(R)-2-methylmalate dehydratase large subunit: leuC; 3-isopropylmalate/(R)-2-methylmalate dehydratase small subunit: leuD.
(2R,3S)-3-Isopropylmalate => 4-Methyl-2-oxopentanoate. (2R,3S)-3-Isopropylmalate + NAD+ <=> 4-Methyl-2-oxopentanoate + CO2 + NADH + H+ (R10052, EC 1.1.1.85). Catalysed by 3-isopropylmalate dehydrogenase: leuB.
L-Aspartate <=> Oxaloacetate. L-Aspartate + 2-Oxoglutarate <=> Oxaloacetate + L-Glutamate (R00355, EC 2.6.1.1). Catalysed by aspartate aminotransferase: aspC.
L-Aspartate => L-Asparagine. ATP + L-Aspartate + Ammonia <=> AMP + Diphosphate + L-Asparagine (R00483, EC 6.3.1.1). Catalysed by aspartate--ammonia ligase: asnA (AW19_3252).
L-Aspartate => L-Asparagine. ATP + L-Aspartate + L-Glutamine + H2O <=> AMP + Diphosphate + L-Asparagine + L-Glutamate (R00578, EC 6.3.5.4). Catalysed by asparagine synthase (glutamine-hydrolysing): asnB (AW19_474).
L-Glutamate => L-Glutamine. ATP + L-Glutamate + Ammonia <=> ADP + Orthophosphate + L-Glutamine (R00253, EC 6.3.1.2). Catalysed by glutamine synthetase: glnA (AW19_3222).
L-Glutamine => L-Glutamate. 2 L-Glutamate + NADP+ <=> L-Glutamine + 2-Oxoglutarate + NADPH + H+ (R00114, EC 1.4.1.13). Catalysed by glutamate synthase (NADPH) large chain: gltB (AW19_2753); glutamate synthase (NADPH) small chain: gltD (AW19_2754).
L-Threonine <=> Glycine. L-Threonine <=> Glycine + Acetaldehyde (R00751, EC 4.1.2.48). Catalysed by threonine aldolase: ltaE (AW19_1726).
Glycine <=> L-Serine. 5,10-Methylenetetrahydrofolate + Glycine + H2O <=> Tetrahydrofolate + L-Serine (R00945, EC 2.1.2.1). Catalysed by glycine hydroxymethyltransferase: glyA (AW19_189).
L-Serine => Pyruvate. L-Serine <=> Pyruvate + Ammonia (R00220, EC 4.3.1.17, 4.3.1.19). Catalysed by L-serine dehydratase: AW19_1497, AW19_1750; threonine dehydratase: ilvA, AW19_3300.
2-Oxoglutarate <=> L-Glutamate. L-Alanine + 2-Oxoglutarate <=> Pyruvate + L-Glutamate (R00258, EC 2.6.1.2). Catalysed by alanine-synthesizing transaminase: AW19_1863.
(S)-1-Pyrroline-5-carboxylate => L-Proline. L-Proline + NAD+ <=> (S)-1-Pyrroline-5-carboxylate + NADH + H+ (R01248, EC 1.5.1.2). Catalysed by pyrroline-5-carboxylate reductase: proC.
O-Phospho-L-serine => L-Cysteine. O-Phospho-L-serine + Hydrogen sulfide <=> L-Cysteine + Orthophosphate (R07274, EC 2.5.1.47). Catalysed by cysteine synthase: AW19_2089, cysK.
O-Acetyl-L-serine => S-Sulfo-L-cysteine. O-Acetyl-L-serine + Thiosulfate <=> S-Sulfo-L-cysteine + Acetate (R03132, EC 2.5.1.144). Catalysed by S-sulfo-L-cysteine synthase (O-acetyl-L-serine-dependent): cysM (AW19_364).
L-Histidinol => L-Histidine. L-Histidinol + 2 NAD+ + H2O <=> L-Histidine + 2 NADH + 2 H+ (R01158, EC 1.1.1.23). Catalysed by histidinol dehydrogenase: hisD.
L-Leucine <=> 4-Methyl-2-oxopentanoate. L-Leucine + 2-Oxoglutarate <=> 4-Methyl-2-oxopentanoate + L-Glutamate (R01090, EC 2.6.1.42). Catalysed by branched-chain amino acid aminotransferase: ilvE.

[Modules complete in this genome]
Valine/isoleucine biosynthesis, pyruvate => valine / 2-oxobutanoate => isoleucine (M00019)
Serine biosynthesis, glycerate-3P => serine (M00020)
Cysteine biosynthesis, serine => cysteine (M00021)
Shikimate pathway, phosphoenolpyruvate + erythrose-4P => chorismate (M00022)
Tryptophan biosynthesis, chorismate => tryptophan (M00023)
Phenylalanine biosynthesis, chorismate => phenylpyruvate => phenylalanine (M00024)
Tyrosine biosynthesis, chorismate => HPP => tyrosine (M00025)
Histidine biosynthesis, PRPP => histidine (M00026)
Ornithine biosynthesis, glutamate => ornithine (M00028)
Cysteine biosynthesis, homocysteine + serine => cysteine (M00338)
Citrate cycle, first carbon oxidation, oxaloacetate => 2-oxoglutarate (M00010)
Glycolysis, core module involving three-carbon compounds (M00002)
PRPP biosynthesis, ribose-5P => PRPP (M00005)
Pentose phosphate pathway, non-oxidative phase, fructose-6P => ribose-5P (M00007)
Proline biosynthesis, glutamate => proline (M00015)
Lysine biosynthesis, succinyl-DAP pathway, aspartate => lysine (M00016)
Methionine biosynthesis, aspartate => homoserine => methionine (M00017)
Threonine biosynthesis, aspartate => homoserine => threonine (M00018)
Isoleucine biosynthesis, threonine => 2-oxobutanoate => isoleucine (M00570)
Leucine biosynthesis, 2-oxoisovalerate => 2-oxoisocaproate (M00432)
Arginine biosynthesis, ornithine => arginine (M00844)
